Organism: Mus musculus
Category: Metabolic

Description:
A triglyceride (TG, triacylglycerol, TAG, or triacylglyceride) is an ester derived from glycerol and three fatty acids. Triglycerides are the main constituents of body fat in humans and other animals, as well as vegetable fat. They are also present in the blood to enable the bidirectional transference of adipose fat and blood glucose from the liver, and are a major component of human skin oils (Wikipedia). De novo biosynthesis of triglycerides is also known as the phosphatidic acid pathway, and it is mainly associated with the liver and adipose tissue. All membrane-localized enzymes are coloured dark green in the image. First, dihydroxyacetone phosphate (or glycerone phosphate) from glycolysis is used by the cytosolic enzyme glycerol-3-phosphate dehydrogenase [NAD(+)] to synthesize sn-glycerol 3-phosphate. Second, the mitochondrial outer membrane enzyme glycerol-3-phosphate acyltransferase esterifies an acyl-group to the sn-1 position of sn-glycerol 3-phosphate to form 1-acyl-sn-glycerol 3-phosphate (lysophosphatidic acid or LPA). The next three steps are localized to the endoplasmic reticulum membrane. The enzyme 1-acyl-sn-glycerol-3-phosphate acyltransferase converts LPA into phosphatidic acid (1,2-diacyl-sn-glycerol 3-phosphate) by esterifying an acyl-group to the sn-2 position of the glycerol backbone. Next, magnesium-dependent phosphatidate phosphatase catalyzes the conversion of phosphatidic acid into diacylglycerol. Last, the enzyme diacylglycerol O-acyltransferase synthesizes triacylglycerol from diacylglycerol and a fatty acyl-CoA.

Proteins:
Diacylglycerol O-acyltransferase 1 (Dgat1, Q9Z2A7); Glycerol-3-phosphate acyltransferase 1, mitochondrial (Gpam, Q61586); Phosphatidate phosphatase LPIN1 (Lpin1, Q91ZP3); 1-acyl-sn-glycerol-3-phosphate acyltransferase beta (Agpat2, Q8K3K7); Glycerol-3-phosphate dehydrogenase [NAD(+)], cytoplasmic (Gpd1, P13707)

Metabolites:
Coenzyme A; DG(10:0/i-13:0/0:0); Decanoyl-CoA; Dihydroxyacetone phosphate; Glycerol 3-phosphate; Hydrogen Ion; Isoeicosanoyl-CoA; Isotridecanoyl-CoA; LPA(10:0/0:0); NAD; NADH; PA(10:0/i-13:0); Phosphate; TG(10:0/i-13:0/i-20:0); Water

Reactions:
1. NADH + Dihydroxyacetone phosphate + Hydrogen Ion => NAD + Glycerol 3-phosphate; catalysed by Glycerol-3-phosphate dehydrogenase [NAD(+)], cytoplasmic (Gpd1)
2. Decanoyl-CoA + Glycerol 3-phosphate => Coenzyme A + LPA(10:0/0:0); catalysed by Glycerol-3-phosphate acyltransferase 1, mitochondrial (Gpam)
3. Transport: LPA(10:0/0:0) [Mitochondrial Outer Membrane] => LPA(10:0/0:0) [Endoplasmic Reticulum Membrane]
4. LPA(10:0/0:0) + Isotridecanoyl-CoA => Coenzyme A + PA(10:0/i-13:0); catalysed by 1-acyl-sn-glycerol-3-phosphate acyltransferase beta (Agpat2)
5. Water + PA(10:0/i-13:0) => DG(10:0/i-13:0/0:0) + Phosphate; catalysed by Phosphatidate phosphatase LPIN1 (Lpin1)
6. DG(10:0/i-13:0/0:0) + Isoeicosanoyl-CoA => Coenzyme A + TG(10:0/i-13:0/i-20:0); catalysed by Diacylglycerol O-acyltransferase 1 (Dgat1)

Linked pathways:
Glycolysis via Dihydroxyacetone phosphate

Pathway: De Novo Triacylglycerol Biosynthesis TG(10:0/i-13:0/i-20:0) (SMP0101551, PW102591)